Fatty acid synthesis in Bacteroides sp. 3_2_5
Subsystem of AGORA 1.03 Bacteroides sp. 3_2_5, a genome-scale metabolic model of Bacteroides sp. 3_2_5. It holds 117 reactions and 15 genes.

reaction | equation | compartment | EC | gene rule | PMID
3OAS2M3: 2-methylpropionyl-ACPmalonyl-[acyl-carrier-protein] C-acyltransferase (decarboxylating) | 2-methylpropionyl-ACP,isobutyryl-ACP + H+ + Malonyl-[acyl-carrier protein] => 4-methyl-3-oxo-pentanoyl-ACP + acyl carrier protein + CO2 | cytosol | - | (457392.3.peg.1925 and 457392.3.peg.950) or (457392.3.peg.4159 and 457392.3.peg.950) | -
3OAR4M5: 4-methyl-3-oxo-pentanoyl-ACPNADP+ oxidoreductase | 4-methyl-3-oxo-pentanoyl-ACP + H+ + NADPH <=> 4-methyl-3-hydroxy-pentanoyl-ACP + NADP+ | cytosol | - | 457392.3.peg.2791 or 457392.3.peg.4318 or 457392.3.peg.785 | -
3HAD4M5: 4-methyl-3-hydroxy-pentanoyl-ACP hydro-lyase | 4-methyl-3-hydroxy-pentanoyl-ACP => 4-methyl-trans-pent-2-enoyl-ACP + H2O | cytosol | - | 457392.3.peg.283 | -
EAR4M5x: 4-methyl-trans-pent-2-enoyl-ACPNAD+ oxidoreductase (A-specific) | 4-methyl-trans-pent-2-enoyl-ACP + H+ + NADH => 4-methyl-pentanoyl-ACP + NAD+ | cytosol | - | 457392.3.peg.1576 | -
3OAS4M5: 4-methyl-pentanoyl-ACPmalonyl-[acyl-carrier-protein] C-acyltransferase (decarboxylating) | 4-methyl-pentanoyl-ACP + H+ + Malonyl-[acyl-carrier protein] => 6-methyl-3-oxo-heptanoyl-ACP + acyl carrier protein + CO2 | cytosol | - | (457392.3.peg.1925 and 457392.3.peg.950) or (457392.3.peg.4159 and 457392.3.peg.950) | -
3OAR6M7: 6-methyl-3-oxo-heptanoyl-ACPNADP+ oxidoreductase | 6-methyl-3-oxo-heptanoyl-ACP + H+ + NADPH <=> 6-methyl-3-hydroxy-heptanoyl-ACP + NADP+ | cytosol | - | 457392.3.peg.2791 or 457392.3.peg.4318 or 457392.3.peg.785 | -
3HAD6M7: 6-methyl-3-hydroxy-heptanoyl-ACP hydro-lyase | 6-methyl-3-hydroxy-heptanoyl-ACP => 6-methyl-trans-hept-2-enoyl-ACP + H2O | cytosol | - | 457392.3.peg.283 | -
EAR6M7x: 6-methyl-trans-hept-2-enoyl-ACPNAD+ oxidoreductase (A-specific) | 6-methyl-trans-hept-2-enoyl-ACP + H+ + NADH => 6-methyl-heptanoyl-ACP + NAD+ | cytosol | - | 457392.3.peg.1576 | -
3OAS6M7: 6-methyl-heptanoyl-ACPmalonyl-[acyl-carrier-protein] C-acyltransferase (decarboxylating) | 6-methyl-heptanoyl-ACP + H+ + Malonyl-[acyl-carrier protein] => 8-methyl-3-oxo-nonanoyl-ACP + acyl carrier protein + CO2 | cytosol | - | (457392.3.peg.1925 and 457392.3.peg.950) or (457392.3.peg.4159 and 457392.3.peg.950) | -
3OAR8M9: 8-methyl-3-oxo-nonanoyl-ACPNADP+ oxidoreductase | 8-methyl-3-oxo-nonanoyl-ACP + H+ + NADPH <=> 8-methyl-3-hydroxy-nonanoyl-ACP + NADP+ | cytosol | - | 457392.3.peg.2791 or 457392.3.peg.4318 or 457392.3.peg.785 | -
3HAD8M9: 8-methyl-3-hydroxy-nonanoyl-ACP hydro-lyase | 8-methyl-3-hydroxy-nonanoyl-ACP => 8-methyl-trans-non-2-enoyl-ACP + H2O | cytosol | - | 457392.3.peg.283 | -
EAR8M9x: 8-methyl-trans-non-2-enoyl-ACPNAD+ oxidoreductase (A-specific) | 8-methyl-trans-non-2-enoyl-ACP + H+ + NADH => 8-methyl-nonanoyl-ACP + NAD+ | cytosol | - | 457392.3.peg.1576 | -
3OAS8M9: 8-methyl-nonanoyl-ACPmalonyl-[acyl-carrier-protein] C-acyltransferase (decarboxylating) | 8-methyl-nonanoyl-ACP + H+ + Malonyl-[acyl-carrier protein] => 10-methyl-3-oxo-undecanoyl-ACP + acyl carrier protein + CO2 | cytosol | - | (457392.3.peg.1925 and 457392.3.peg.950) or (457392.3.peg.4159 and 457392.3.peg.950) | -
3OAR10M11: 10-methyl-3-oxo-undecanoyl-ACPNADP+ oxidoreductase | 10-methyl-3-oxo-undecanoyl-ACP + H+ + NADPH <=> 10-methyl-3-hydroxy-undecanoyl-ACP + NADP+ | cytosol | - | 457392.3.peg.2791 or 457392.3.peg.4318 or 457392.3.peg.785 | -
3HAD10M11: 10-methyl-3-hydroxy-undecanoyl-ACP hydro-lyase | 10-methyl-3-hydroxy-undecanoyl-ACP => 10-methyl-trans-undec-2-enoyl-ACP + H2O | cytosol | - | 457392.3.peg.283 | -
EAR10M11x: 10-methyl-trans-undec-2-enoyl-ACPNAD+ oxidoreductase (A-specific) | 10-methyl-trans-undec-2-enoyl-ACP + H+ + NADH => 10-methyl-undecanoyl-ACP + NAD+ | cytosol | - | 457392.3.peg.1576 | -
3OAS10M11: 10-methyl-undecanoyl-ACPmalonyl-[acyl-carrier-protein] C-acyltransferase (decarboxylating) | 10-methyl-undecanoyl-ACP + H+ + Malonyl-[acyl-carrier protein] => 12-methyl-3-oxo-tridecanoyl-ACP + acyl carrier protein + CO2 | cytosol | - | (457392.3.peg.1925 and 457392.3.peg.950) or (457392.3.peg.4159 and 457392.3.peg.950) | -
3OAR12M13: 12-methyl-3-oxo-tridecanoyl-ACPNADP+ oxidoreductase | 12-methyl-3-oxo-tridecanoyl-ACP + H+ + NADPH <=> 12-methyl-3-hydroxy-tridecanoyl-ACP + NADP+ | cytosol | - | 457392.3.peg.2791 or 457392.3.peg.4318 or 457392.3.peg.785 | -
3HAD12M13: 12-methyl-3-hydroxy-tridecanoyl-ACP hydro-lyase | 12-methyl-3-hydroxy-tridecanoyl-ACP => 12-methyl-trans-tridec-2-enoyl-ACP + H2O | cytosol | - | 457392.3.peg.283 | -
EAR12M13x: 12-methyl-trans-tridec-2-enoyl-ACPNAD+ oxidoreductase (A-specific) | 12-methyl-trans-tridec-2-enoyl-ACP + H+ + NADH => 12-methyl-tridecanoyl-ACP + NAD+ | cytosol | - | 457392.3.peg.1576 | -
3OAS12M13: 12-methyl-tridecanoyl-ACPmalonyl-[acyl-carrier-protein] C-acyltransferase (decarboxylating) | 12-methyl-tridecanoyl-ACP + H+ + Malonyl-[acyl-carrier protein] => 14-methyl-3-oxo-pentadecanoyl-ACP + acyl carrier protein + CO2 | cytosol | - | (457392.3.peg.1925 and 457392.3.peg.950) or (457392.3.peg.4159 and 457392.3.peg.950) | -
3OAR14M15: 14-methyl-3-oxo-pentadecanoyl-ACPNADP+ oxidoreductase | 14-methyl-3-oxo-pentadecanoyl-ACP + H+ + NADPH <=> 14-methyl-3-hydroxy-pentadecanoyl-ACP + NADP+ | cytosol | - | 457392.3.peg.2791 or 457392.3.peg.4318 or 457392.3.peg.785 | -
3HAD14M15: 14-methyl-3-hydroxy-pentadecanoyl-ACP hydro-lyase | 14-methyl-3-hydroxy-pentadecanoyl-ACP => 14-methyl-trans-pentadec-2-enoyl-ACP + H2O | cytosol | - | 457392.3.peg.283 | -
EAR14M15x: 14-methyl-trans-pentadec-2-enoyl-ACPNAD+ oxidoreductase (A-specific) | 14-methyl-trans-pentadec-2-enoyl-ACP + H+ + NADH => 14-methyl-pentadecanoyl-ACP + NAD+ | cytosol | - | 457392.3.peg.1576 | -
AACPS7: acyl-[acyl-carrier-protein] synthetase  (n-C12:0) | acyl carrier protein + ATP + laurate => AMP + Dodecanoyl-ACP (n-C12:0ACP) + Diphosphate | cytosol | 6.2.1. | - | -
3OAS140: 3-oxoacyl-[acyl-carrier-protein] synthase (n-C14:0) | Dodecanoyl-ACP (n-C12:0ACP) + H+ + Malonyl-[acyl-carrier protein] => 3-Oxotetradecanoyl-[acyl-carrier protein] + acyl carrier protein + CO2 | cytosol | 2.3.1.86 | (457392.3.peg.1925 and 457392.3.peg.950) or (457392.3.peg.4159 and 457392.3.peg.950) | -
3OAR140: 3-oxoacyl-[acyl-carrier-protein] reductase (n-C14:0) | 3-Oxotetradecanoyl-[acyl-carrier protein] + H+ + NADPH <=> (R)-3-Hydroxytetradecanoyl-[acyl-carrier protein] + NADP+ | cytosol | 1.1.1.100, 2.3.1.-, 2.3.1.85 | 457392.3.peg.2791 or 457392.3.peg.4318 or 457392.3.peg.785 | -
3HAD140: 3-hydroxyacyl-[acyl-carrier-protein] dehydratase (n-C14:0) | (R)-3-Hydroxytetradecanoyl-[acyl-carrier protein] => H2O + trans-Tetradec-2-enoyl-[acyl-carrier protein] | cytosol | 2.3.1.-, 2.3.1.85, 2.3.1.86 | 457392.3.peg.283 | -
EAR140x: enoyl-[acyl-carrier-protein] reductase (NADH) (n-C14:0) | H+ + NADH + trans-Tetradec-2-enoyl-[acyl-carrier protein] => Myristoyl-ACP (n-C14:0ACP) + NAD+ | cytosol | 2.3.1.- | 457392.3.peg.1576 | -
3OAS160: 3-oxoacyl-[acyl-carrier-protein] synthase (n-C16:0) | H+ + Malonyl-[acyl-carrier protein] + Myristoyl-ACP (n-C14:0ACP) => 3-Oxohexadecanoyl-[acyl-carrier protein] + acyl carrier protein + CO2 | cytosol | 2.3.1.86 | (457392.3.peg.1925 and 457392.3.peg.950) or (457392.3.peg.4159 and 457392.3.peg.950) | -
3OAR160: 3-oxoacyl-[acyl-carrier-protein] reductase (n-C16:0) | 3-Oxohexadecanoyl-[acyl-carrier protein] + H+ + NADPH <=> R-3-hydroxypalmitoyl-[acyl-carrier protein] + NADP+ | cytosol | 1.1.1.100, 2.3.1.-, 2.3.1.85 | 457392.3.peg.2791 or 457392.3.peg.4318 or 457392.3.peg.785 | -
3HAD160: 3-hydroxyacyl-[acyl-carrier-protein] dehydratase (n-C16:0) | R-3-hydroxypalmitoyl-[acyl-carrier protein] => H2O + trans-Hexadec-2-enoyl-[acyl-carrier protein] | cytosol | 2.3.1.-, 2.3.1.85, 2.3.1.86 | 457392.3.peg.283 | -
EAR160x: enoyl-[acyl-carrier-protein] reductase (NADH) (n-C16:0) | H+ + NADH + trans-Hexadec-2-enoyl-[acyl-carrier protein] => NAD+ + Palmitoyl-ACP (n-C16:0ACP) | cytosol | 1.3.1.9 | 457392.3.peg.1576 | -
3OAS180: 3-oxoacyl-[acyl-carrier-protein] synthase (n-C18:0) | H+ + Malonyl-[acyl-carrier protein] + Palmitoyl-ACP (n-C16:0ACP) => 3-Oxooctadecanoyl-[acyl-carrier protein] + acyl carrier protein + CO2 | cytosol | 2.3.1.41 | (457392.3.peg.1925 and 457392.3.peg.950) or (457392.3.peg.4159 and 457392.3.peg.950) | -
3OAR180: 3-oxoacyl-[acyl-carrier-protein] reductase (n-C18:0) | 3-Oxooctadecanoyl-[acyl-carrier protein] + H+ + NADPH <=> (R)-3-Hydroxyoctadecanoyl-[acyl-carrier protein] + NADP+ | cytosol | 1.1.1.100 | 457392.3.peg.2791 or 457392.3.peg.4318 or 457392.3.peg.785 | -
3HAD180: 3-hydroxyacyl-[acyl-carrier-protein] dehydratase (n-C18:0) | (R)-3-Hydroxyoctadecanoyl-[acyl-carrier protein] => H2O + trans-octadec-2-enoyl-[acyl-carrier protein] | cytosol | 2.3.1.-, 4.2.1.-, 4.2.1.61 | 457392.3.peg.283 | -
EAR180x: enoyl-[acyl-carrier-protein] reductase (NADH) (n-C18:0) | H+ + NADH + trans-octadec-2-enoyl-[acyl-carrier protein] => NAD+ + Octadecanoyl-ACP (n-C18:0ACP) | cytosol | 1.3.1.9 | 457392.3.peg.1576 | -
KAS_HP: 3-hydroxy-palmetoyl-ACP synthesis | 2 H+ + Malonyl-[acyl-carrier protein] + Myristoyl-ACP (n-C14:0ACP) + NADPH => R-3-hydroxypalmitoyl-[acyl-carrier protein] + acyl carrier protein + CO2 + NADP+ | cytosol | - | - | -
3OAS3M4: 3-methylbutanoyl-ACPmalonyl-[acyl-carrier-protein] C-acyltransferase (decarboxylating) | 3-methylbutanoyl-ACP,isovaleryl-ACP + H+ + Malonyl-[acyl-carrier protein] => 5-methyl-3-oxo-hexanoyl-ACP + acyl carrier protein + CO2 | cytosol | - | (457392.3.peg.1925 and 457392.3.peg.950) or (457392.3.peg.4159 and 457392.3.peg.950) | -
3OAR5M6: 5-methyl-3-oxo-hexanoyl-ACPNADP+ oxidoreductase | 5-methyl-3-oxo-hexanoyl-ACP + H+ + NADPH <=> 5-methyl-3-hydroxy-hexanoyl-ACP + NADP+ | cytosol | - | 457392.3.peg.2791 or 457392.3.peg.4318 or 457392.3.peg.785 | -
3HAD5M6: 5-methyl-3-hydroxy-hexanoyl-ACP hydro-lyase | 5-methyl-3-hydroxy-hexanoyl-ACP => 5-methyl-trans-hex-2-enoyl-ACP + H2O | cytosol | - | 457392.3.peg.283 | -
EAR5M6x: 5-methyl-trans-hex-2-enoyl-ACPNAD+ oxidoreductase (A-specific) | 5-methyl-trans-hex-2-enoyl-ACP + H+ + NADH => 5-methyl-hexanoyl-ACP + NAD+ | cytosol | - | 457392.3.peg.1576 | -
3OAS5M6: 5-methyl-hexanoyl-ACPmalonyl-[acyl-carrier-protein] C-acyltransferase (decarboxylating) | 5-methyl-hexanoyl-ACP + H+ + Malonyl-[acyl-carrier protein] => 7-methyl-3-oxo-octanoyl-ACP + acyl carrier protein + CO2 | cytosol | - | (457392.3.peg.1925 and 457392.3.peg.950) or (457392.3.peg.4159 and 457392.3.peg.950) | -
3OAR7M8: 7-methyl-3-oxo-octanoyl-ACPNADP+ oxidoreductase | 7-methyl-3-oxo-octanoyl-ACP + H+ + NADPH <=> 7-methyl-3-hydroxy-octanoyl-ACP + NADP+ | cytosol | - | 457392.3.peg.2791 or 457392.3.peg.4318 or 457392.3.peg.785 | -
3HAD7M8: 7-methyl-3-hydroxy-octanoyl-ACP hydro-lyase | 7-methyl-3-hydroxy-octanoyl-ACP => 7-methyl-trans-oct-2-enoyl-ACP + H2O | cytosol | - | 457392.3.peg.283 | -
EAR7M8x: 7-methyl-trans-oct-2-enoyl-ACPNAD+ oxidoreductase (A-specific) | 7-methyl-trans-oct-2-enoyl-ACP + H+ + NADH => 7-methyl-octanoyl-ACP + NAD+ | cytosol | - | 457392.3.peg.1576 | -
3OAS7M8: 7-methyl-octanoyl-ACPmalonyl-[acyl-carrier-protein] C-acyltransferase (decarboxylating) | 7-methyl-octanoyl-ACP + H+ + Malonyl-[acyl-carrier protein] => 9-methyl-3-oxo-decanoyl-ACP + acyl carrier protein + CO2 | cytosol | - | (457392.3.peg.1925 and 457392.3.peg.950) or (457392.3.peg.4159 and 457392.3.peg.950) | -
3OAR9M10: 9-methyl-3-oxo-decanoyl-ACPNADP+ oxidoreductase | 9-methyl-3-oxo-decanoyl-ACP + H+ + NADPH <=> 9-methyl-3-hydroxy-decanoyl-ACP + NADP+ | cytosol | - | 457392.3.peg.2791 or 457392.3.peg.4318 or 457392.3.peg.785 | -
3HAD9M10: 9-methyl-3-hydroxy-decanoyl-ACP hydro-lyase | 9-methyl-3-hydroxy-decanoyl-ACP => 9-methyl-trans-dec-2-enoyl-ACP + H2O | cytosol | - | 457392.3.peg.283 | -
EAR9M10x: 9-methyl-trans-dec-2-enoyl-ACPNAD+ oxidoreductase (A-specific) | 9-methyl-trans-dec-2-enoyl-ACP + H+ + NADH => 9-methyl-decanoyl-ACP + NAD+ | cytosol | - | 457392.3.peg.1576 | -
3OAS9M10: 9-methyl-decanoyl-ACPmalonyl-[acyl-carrier-protein] C-acyltransferase (decarboxylating) | 9-methyl-decanoyl-ACP + H+ + Malonyl-[acyl-carrier protein] => 11-methyl-3-oxo-dodecanoyl-ACP + acyl carrier protein + CO2 | cytosol | - | (457392.3.peg.1925 and 457392.3.peg.950) or (457392.3.peg.4159 and 457392.3.peg.950) | -
3OAR11M12: 11-methyl-3-oxo-dodecanoyl-ACPNADP+ oxidoreductase | 11-methyl-3-oxo-dodecanoyl-ACP + H+ + NADPH <=> 11-methyl-3-hydroxy-dodecanoyl-ACP + NADP+ | cytosol | - | 457392.3.peg.2791 or 457392.3.peg.4318 or 457392.3.peg.785 | -
3HAD11M12: 11-methyl-3-hydroxy-dodecanoyl-ACP hydro-lyase | 11-methyl-3-hydroxy-dodecanoyl-ACP => 11-methyl-trans-dodec-2-enoyl-ACP + H2O | cytosol | - | 457392.3.peg.283 | -
EAR11M12x: 11-methyl-trans-dodec-2-enoyl-ACPNAD+ oxidoreductase (A-specific) | 11-methyl-trans-dodec-2-enoyl-ACP + H+ + NADH => 11-methyl-dodecanoyl-ACP + NAD+ | cytosol | - | 457392.3.peg.1576 | -
3OAS11M12: 11-methyl-dodecanoyl-ACPmalonyl-[acyl-carrier-protein] C-acyltransferase (decarboxylating) | 11-methyl-dodecanoyl-ACP + H+ + Malonyl-[acyl-carrier protein] => 13-methyl-3-oxo-tetra-decanoyl-ACP + acyl carrier protein + CO2 | cytosol | - | (457392.3.peg.1925 and 457392.3.peg.950) or (457392.3.peg.4159 and 457392.3.peg.950) | -
3OAR13M14: 13-methyl-3-oxo-tetra-decanoyl-ACPNADP+ oxidoreductase | 13-methyl-3-oxo-tetra-decanoyl-ACP + H+ + NADPH <=> 13-methyl-3-hydroxy-tetra-decanoyl-ACP + NADP+ | cytosol | - | 457392.3.peg.2791 or 457392.3.peg.4318 or 457392.3.peg.785 | -
3HAD13M14: 13-methyl-3-hydroxy-tetra-decanoyl-ACP hydro-lyase | 13-methyl-3-hydroxy-tetra-decanoyl-ACP => 13-methyl-trans-tetra-dec-2-enoyl-ACP + H2O | cytosol | - | 457392.3.peg.283 | -
EAR13M14x: 13-methyl-trans-tetra-dec-2-enoyl-ACPNAD+ oxidoreductase (A-specific) | 13-methyl-trans-tetra-dec-2-enoyl-ACP + H+ + NADH => 13-methyl-tetra-decanoyl-ACP + NAD+ | cytosol | - | 457392.3.peg.1576 | -
3OAS13M14: 13-methyl-tetra-decanoyl-ACPmalonyl-[acyl-carrier-protein] C-acyltransferase (decarboxylating) | 13-methyl-tetra-decanoyl-ACP + H+ + Malonyl-[acyl-carrier protein] => 15-methyl-3-oxo-hexa-decanoyl-ACP + acyl carrier protein + CO2 | cytosol | - | (457392.3.peg.1925 and 457392.3.peg.950) or (457392.3.peg.4159 and 457392.3.peg.950) | -
3OAR15M16: 15-methyl-3-oxo-hexa-decanoyl-ACPNADP+ oxidoreductase | 15-methyl-3-oxo-hexa-decanoyl-ACP + H+ + NADPH <=> 15-methyl-3-hydroxy-hexa-decanoyl-ACP + NADP+ | cytosol | - | 457392.3.peg.2791 or 457392.3.peg.4318 or 457392.3.peg.785 | -
3HAD15M16: 15-methyl-3-hydroxy-hexa-decanoyl-ACP hydro-lyase | 15-methyl-3-hydroxy-hexa-decanoyl-ACP => 15-methyl-trans-hexa-dec-2-enoyl-ACP + H2O | cytosol | - | 457392.3.peg.283 | -
EAR15M16x: 15-methyl-trans-hexa-dec-2-enoyl-ACPNAD+ oxidoreductase (A-specific) | 15-methyl-trans-hexa-dec-2-enoyl-ACP + H+ + NADH => 15-methyl-hexa-decanoyl-ACP + NAD+ | cytosol | - | 457392.3.peg.1576 | -
3OAS4M3O6: 4-methyl-3-oxo-hexanoyl-ACPmalonyl-[acyl-carrier-protein] C-acyltransferase (decarboxylating) | 2-methylbutanoyl-ACP,2-methylbutyryl-ACP + H+ + Malonyl-[acyl-carrier protein] => 4-methyl-3-oxo-hexanoyl-ACP + acyl carrier protein + CO2 | cytosol | - | (457392.3.peg.1925 and 457392.3.peg.950) or (457392.3.peg.4159 and 457392.3.peg.950) | -
3OAR4M6: 4-methyl-3-oxo-hexanoyl-ACPNADP+ oxidoreductase | 4-methyl-3-oxo-hexanoyl-ACP + H+ + NADPH <=> 4-methyl-3-hydroxy-hexanoyl-ACP + NADP+ | cytosol | - | 457392.3.peg.2791 or 457392.3.peg.4318 or 457392.3.peg.785 | -
3HAD4M6: 4-methyl-3-hydroxy-hexanoyl-ACP hydro-lyase | 4-methyl-3-hydroxy-hexanoyl-ACP => 4-methyl-trans-hex-2-enoyl-ACP + H2O | cytosol | - | 457392.3.peg.283 | -
EAR4M6x: 4-methyl-trans-hex-2-enoyl-ACPNAD+ oxidoreductase (A-specific) | 4-methyl-trans-hex-2-enoyl-ACP + H+ + NADH => 4-methyl-hexanoyl-ACP + NAD+ | cytosol | - | 457392.3.peg.1576 | -
3OAS4M6: 4-methyl-hexanoyl-ACPmalonyl-[acyl-carrier-protein] C-acyltransferase (decarboxylating) | 4-methyl-hexanoyl-ACP + H+ + Malonyl-[acyl-carrier protein] => 6-methyl-3-oxo-octanoyl-ACP + acyl carrier protein + CO2 | cytosol | - | (457392.3.peg.1925 and 457392.3.peg.950) or (457392.3.peg.4159 and 457392.3.peg.950) | -
3OAR6M8: 6-methyl-3-oxo-octanoyl-ACPNADP+ oxidoreductase | 6-methyl-3-oxo-octanoyl-ACP + H+ + NADPH <=> 6-methyl-3-hydroxy-octanoyl-ACP + NADP+ | cytosol | - | 457392.3.peg.2791 or 457392.3.peg.4318 or 457392.3.peg.785 | -
3HAD6M8: 6-methyl-3-hydroxy-octanoyl-ACP hydro-lyase | 6-methyl-3-hydroxy-octanoyl-ACP => 6-methyl-trans-oct-2-enoyl-ACP + H2O | cytosol | - | 457392.3.peg.283 | -
EAR6M8x: 6-methyl-trans-oct-2-enoyl-ACPNAD+ oxidoreductase (A-specific) | 6-methyl-trans-oct-2-enoyl-ACP + H+ + NADH => 6-methyl-octanoyl-ACP + NAD+ | cytosol | - | 457392.3.peg.1576 | -
3OAS6M8: 6-methyl-octanoyl-ACPmalonyl-[acyl-carrier-protein] C-acyltransferase (decarboxylating) | 6-methyl-octanoyl-ACP + H+ + Malonyl-[acyl-carrier protein] => 8-methyl-3-oxo-decanoyl-ACP + acyl carrier protein + CO2 | cytosol | - | (457392.3.peg.1925 and 457392.3.peg.950) or (457392.3.peg.4159 and 457392.3.peg.950) | -
3OAR8M10: 8-methyl-3-oxo-decanoyl-ACPNADP+ oxidoreductase | 8-methyl-3-oxo-decanoyl-ACP + H+ + NADPH <=> 8-methyl-3-hydroxy-decanoyl-ACP + NADP+ | cytosol | - | 457392.3.peg.2791 or 457392.3.peg.4318 or 457392.3.peg.785 | -
3HAD8M10: 8-methyl-3-hydroxy-decanoyl-ACP hydro-lyase | 8-methyl-3-hydroxy-decanoyl-ACP => 8-methyl-trans-dec-2-enoyl-ACP + H2O | cytosol | - | 457392.3.peg.283 | -
EAR8M10x: 8-methyl-trans-dec-2-enoyl-ACPNAD+ oxidoreductase (A-specific) | 8-methyl-trans-dec-2-enoyl-ACP + H+ + NADH => 8-methyl-decanoyl-ACP + NAD+ | cytosol | - | 457392.3.peg.1576 | -
3OAS8M10: 8-methyl-decanoyl-ACPmalonyl-[acyl-carrier-protein] C-acyltransferase (decarboxylating) | 8-methyl-decanoyl-ACP + H+ + Malonyl-[acyl-carrier protein] => 10-methyl-3-oxo-dodecanoyl-ACP + acyl carrier protein + CO2 | cytosol | - | (457392.3.peg.1925 and 457392.3.peg.950) or (457392.3.peg.4159 and 457392.3.peg.950) | -
3OAR10M12: 10-methyl-3-oxo-dodecanoyl-ACPNADP+ oxidoreductase | 10-methyl-3-oxo-dodecanoyl-ACP + H+ + NADPH <=> 10-methyl-3-hydroxy-dodecanoyl-ACP + NADP+ | cytosol | - | 457392.3.peg.2791 or 457392.3.peg.4318 or 457392.3.peg.785 | -
3HAD10M12: 10-methyl-3-hydroxy-dodecanoyl-ACP hydro-lyase | 10-methyl-3-hydroxy-dodecanoyl-ACP => 10-methyl-trans-dodec-2-enoyl-ACP + H2O | cytosol | - | 457392.3.peg.283 | -
EAR10M12x: 10-methyl-trans-dodec-2-enoyl-ACPNAD+ oxidoreductase (A-specific) | 10-methyl-trans-dodec-2-enoyl-ACP + H+ + NADH => 10-methyl-dodecanoyl-ACP + NAD+ | cytosol | - | 457392.3.peg.1576 | -
3OAS10M12: 10-methyl-dodecanoyl-ACPmalonyl-[acyl-carrier-protein] C-acyltransferase (decarboxylating) | 10-methyl-dodecanoyl-ACP + H+ + Malonyl-[acyl-carrier protein] => 12-methyl-3-oxo-tetra-decanoyl-ACP + acyl carrier protein + CO2 | cytosol | - | (457392.3.peg.1925 and 457392.3.peg.950) or (457392.3.peg.4159 and 457392.3.peg.950) | -
3OAR12M14: 12-methyl-3-oxo-tetra-decanoyl-ACPNADP+ oxidoreductase | 12-methyl-3-oxo-tetra-decanoyl-ACP + H+ + NADPH <=> 12-methyl-3-hydroxy-tetra-decanoyl-ACP + NADP+ | cytosol | - | 457392.3.peg.2791 or 457392.3.peg.4318 or 457392.3.peg.785 | -
3HAD12M14: 12-methyl-3-hydroxy-tetra-decanoyl-ACP hydro-lyase | 12-methyl-3-hydroxy-tetra-decanoyl-ACP => 12-methyl-trans-tetra-dec-2-enoyl-ACP + H2O | cytosol | - | 457392.3.peg.283 | -
EAR12M14x: 12-methyl-trans-tetra-dec-2-enoyl-ACPNAD+ oxidoreductase (A-specific) | 12-methyl-trans-tetra-dec-2-enoyl-ACP + H+ + NADH => 12-methyl-tetra-decanoyl-ACP + NAD+ | cytosol | - | 457392.3.peg.1576 | -
3OAS12M14: 12-methyl-tetra-decanoyl-ACPmalonyl-[acyl-carrier-protein] C-acyltransferase (decarboxylating) | 12-methyl-tetra-decanoyl-ACP + H+ + Malonyl-[acyl-carrier protein] => 14-methyl-3-oxo-hexa-decanoyl-ACP + acyl carrier protein + CO2 | cytosol | - | (457392.3.peg.1925 and 457392.3.peg.950) or (457392.3.peg.4159 and 457392.3.peg.950) | -
3OAR14M16: 14-methyl-3-oxo-hexa-decanoyl-ACPNADP+ oxidoreductase | 14-methyl-3-oxo-hexa-decanoyl-ACP + H+ + NADPH <=> 14-methyl-3-hydroxy-hexa-decanoyl-ACP + NADP+ | cytosol | - | 457392.3.peg.2791 or 457392.3.peg.4318 or 457392.3.peg.785 | -
3HAD14M16: 14-methyl-3-hydroxy-hexa-decanoyl-ACP hydro-lyase | 14-methyl-3-hydroxy-hexa-decanoyl-ACP => 14-methyl-trans-hexa-dec-2-enoyl-ACP + H2O | cytosol | - | 457392.3.peg.283 | -
EAR14M16x: 14-methyl-trans-hexa-dec-2-enoyl-ACPNAD+ oxidoreductase (A-specific) | 14-methyl-trans-hexa-dec-2-enoyl-ACP + H+ + NADH => 14-methyl-hexa-decanoyl-ACP + NAD+ | cytosol | - | 457392.3.peg.1576 | -
FACOAL140: fatty-acid--CoA ligase (tetradecanoate) | ATP + CoA + tetradecanoate (n-C14:0) <=> AMP + Diphosphate + Tetradecanoyl-CoA (n-C14:0CoA) | cytosol | - | (457392.3.peg.2345 and 457392.3.peg.2346) or 457392.3.peg.3168 or (457392.3.peg.3338 and 457392.3.peg.3684) or 457392.3.peg.786 or 457392.3.peg.806 | -
FACOAL160: fatty-acid--CoA ligase (hexadecanoate) | ATP + CoA + Hexadecanoate (n-C16:0) <=> AMP + Palmitoyl-CoA (n-C16:0CoA) + Diphosphate | cytosol | 6.2.1.3 | (457392.3.peg.2345 and 457392.3.peg.2346) or 457392.3.peg.3168 or (457392.3.peg.3338 and 457392.3.peg.3684) or 457392.3.peg.786 or 457392.3.peg.806 | -
FACOAL161: Fatty-Acid- Coenzyme A Ligase (Hexadecenoate) | ATP + CoA + Hexadecenoate (n-C16:1) <=> AMP + Hexadecenoyl-CoA (n-C16:1CoA) + Diphosphate | cytosol | - | (457392.3.peg.2345 and 457392.3.peg.2346) or 457392.3.peg.3168 or (457392.3.peg.3338 and 457392.3.peg.3684) or 457392.3.peg.786 or 457392.3.peg.806 | -
FACOAL180: fatty-acid--CoA ligase (octadecanoate) | ATP + CoA + octadecanoate (n-C18:0) <=> AMP + Diphosphate + Stearoyl-CoA (n-C18:0CoA) | cytosol | 6.2.1.3 | (457392.3.peg.2345 and 457392.3.peg.2346) or 457392.3.peg.3168 or (457392.3.peg.3338 and 457392.3.peg.3684) or 457392.3.peg.786 or 457392.3.peg.806 | -
FACOAL181: fatty-acid--CoA ligase (octadecenoate) | ATP + CoA + octadecenoate (n-C18:1) <=> AMP + Octadecenoyl-CoA (n-C18:1CoA) + Diphosphate | cytosol | - | (457392.3.peg.2345 and 457392.3.peg.2346) or 457392.3.peg.3168 or (457392.3.peg.3338 and 457392.3.peg.3684) or 457392.3.peg.786 or 457392.3.peg.806 | -
FACOALAI15: fatty-acid--CoA ligase (ANTEISO15) | ATP + CoA + Fatty acid (Anteiso-C15:0) <=> fa4coa,Anteiso-C15:0 CoA Anteisopentadecanoyl-CoA + AMP + Diphosphate | cytosol | - | (457392.3.peg.2345 and 457392.3.peg.2346) or 457392.3.peg.3168 or (457392.3.peg.3338 and 457392.3.peg.3684) or 457392.3.peg.786 or 457392.3.peg.806 | -
FACOALAI17: fatty-acid--CoA ligase (ANTEISO17) | ATP + CoA + Fatty acid (Anteiso-C17:0) <=> fa12coa,Anteiso-C17:0 CoA Anteisoheptadecanoyl-CoA + AMP + Diphosphate | cytosol | - | (457392.3.peg.2345 and 457392.3.peg.2346) or 457392.3.peg.3168 or (457392.3.peg.3338 and 457392.3.peg.3684) or 457392.3.peg.786 or 457392.3.peg.806 | -
FACOALI14: fatty-acid--CoA ligase (ISO14) | ATP + CoA + Fatty acid (Iso-C14:0) <=> AMP + fa1coa,Iso-C14:0 CoA Isotetradecanoyl-CoA + Diphosphate | cytosol | - | (457392.3.peg.2345 and 457392.3.peg.2346) or 457392.3.peg.3168 or (457392.3.peg.3338 and 457392.3.peg.3684) or 457392.3.peg.786 or 457392.3.peg.806 | -
FACOALI15: fatty-acid--CoA ligase (ISO15) | ATP + CoA + Fatty acid (Iso-C15:0) <=> AMP + fa3coa,Iso-C15:0 CoA Isopentadecanoyl-CoA + Diphosphate | cytosol | - | (457392.3.peg.2345 and 457392.3.peg.2346) or 457392.3.peg.3168 or (457392.3.peg.3338 and 457392.3.peg.3684) or 457392.3.peg.786 or 457392.3.peg.806 | -
FACOALI16: fatty-acid--CoA ligase (ISO16) | ATP + CoA + Fatty acid (iso-C16:0) <=> AMP + fa6coa,Iso-C16:0 CoA Isohexadecanoyl-CoA + Diphosphate | cytosol | - | (457392.3.peg.2345 and 457392.3.peg.2346) or 457392.3.peg.3168 or (457392.3.peg.3338 and 457392.3.peg.3684) or 457392.3.peg.786 or 457392.3.peg.806 | -
FACOALI17: fatty-acid--CoA ligase (ISO17) | ATP + CoA + Fatty acid (Iso-C17:0) <=> AMP + fa11coa, Iso-C17:0 CoA Isoheptadecanoyl-CoA + Diphosphate | cytosol | - | (457392.3.peg.2345 and 457392.3.peg.2346) or 457392.3.peg.3168 or (457392.3.peg.3338 and 457392.3.peg.3684) or 457392.3.peg.786 or 457392.3.peg.806 | -
KAS14: beta-ketoacyl-ACP synthase | Acetyl-ACP + H+ + Malonyl-[acyl-carrier protein] => acyl carrier protein + Acetoacetyl-ACP + CO2 | cytosol | 2.3.1.-, 2.3.1.179, 2.3.1.180 | (457392.3.peg.1925 and 457392.3.peg.950) or (457392.3.peg.4159 and 457392.3.peg.950) | -
3OAR40: 3-oxoacyl-[acyl-carrier-protein] reductase (n-C4:0) | Acetoacetyl-ACP + H+ + NADPH <=> (3R)-3-Hydroxyacyl-[acyl-carrier protein] + NADP+ | cytosol | 1.1.1.100 | 457392.3.peg.2791 or 457392.3.peg.4318 or 457392.3.peg.785 | -
3HAD40: 3-hydroxyacyl-[acyl-carrier-protein] dehydratase (n-C4:0) | (3R)-3-Hydroxyacyl-[acyl-carrier protein] => But-2-enoyl-[acyl-carrier protein] + H2O | cytosol | 4.2.1.58 | 457392.3.peg.283 | -
EAR40x: enoyl-[acyl-carrier-protein] reductase (NADH) (n-C4:0) | But-2-enoyl-[acyl-carrier protein] + H+ + NADH => Butyryl-ACP (n-C4:0ACP) + NAD+ | cytosol | 2.3.1.- | 457392.3.peg.1576 | -
3OAS60: 3-oxoacyl-[acyl-carrier-protein] synthase (n-C6:0) | Butyryl-ACP (n-C4:0ACP) + H+ + Malonyl-[acyl-carrier protein] => 3-Oxohexanoyl-[acyl-carrier protein] + acyl carrier protein + CO2 | cytosol | 2.3.1.86 | (457392.3.peg.1925 and 457392.3.peg.950) or (457392.3.peg.4159 and 457392.3.peg.950) | -
3OAR60: 3-oxoacyl-[acyl-carrier-protein] reductase (n-C6:0) | 3-Oxohexanoyl-[acyl-carrier protein] + H+ + NADPH <=> (R)-3-Hydroxyhexanoyl-[acyl-carrier protein] + NADP+ | cytosol | 1.1.1.100, 2.3.1.-, 2.3.1.85 | 457392.3.peg.2791 or 457392.3.peg.4318 or 457392.3.peg.785 | -
3HAD60: 3-hydroxyacyl-[acyl-carrier-protein] dehydratase (n-C6:0) | (R)-3-Hydroxyhexanoyl-[acyl-carrier protein] => H2O + trans-Hex-2-enoyl-[acyl-carrier protein] | cytosol | 2.3.1.-, 2.3.1.85, 2.3.1.86 | 457392.3.peg.283 | -
EAR60x: enoyl-[acyl-carrier-protein] reductase (NADH) (n-C6:0) | H+ + NADH + trans-Hex-2-enoyl-[acyl-carrier protein] => Hexanoyl-ACP (n-C6:0ACP) + NAD+ | cytosol | 2.3.1.- | 457392.3.peg.1576 | -
3OAS80: 3-oxoacyl-[acyl-carrier-protein] synthase (n-C8:0) | H+ + Hexanoyl-ACP (n-C6:0ACP) + Malonyl-[acyl-carrier protein] => 3-Oxooctanoyl-[acyl-carrier protein] + acyl carrier protein + CO2 | cytosol | 2.3.1.86 | (457392.3.peg.1925 and 457392.3.peg.950) or (457392.3.peg.4159 and 457392.3.peg.950) | -
3OAR80: 3-oxoacyl-[acyl-carrier-protein] reductase (n-C8:0) | 3-Oxooctanoyl-[acyl-carrier protein] + H+ + NADPH <=> (R)-3-Hydroxyoctanoyl-[acyl-carrier protein] + NADP+ | cytosol | 1.1.1.100, 2.3.1.-, 2.3.1.85 | 457392.3.peg.2791 or 457392.3.peg.4318 or 457392.3.peg.785 | -
3HAD80: 3-hydroxyacyl-[acyl-carrier-protein] dehydratase (n-C8:0) | (R)-3-Hydroxyoctanoyl-[acyl-carrier protein] => H2O + trans-Oct-2-enoyl-[acyl-carrier protein] | cytosol | 2.3.1.-, 2.3.1.85, 2.3.1.86 | 457392.3.peg.283 | -
EAR80x: enoyl-[acyl-carrier-protein] reductase (NADH) (n-C8:0) | H+ + NADH + trans-Oct-2-enoyl-[acyl-carrier protein] => NAD+ + Octanoyl-ACP (n-C8:0ACP) | cytosol | 2.3.1.- | 457392.3.peg.1576 | -
3OAS100: 3-oxoacyl-[acyl-carrier-protein] synthase (n-C10:0) | H+ + Malonyl-[acyl-carrier protein] + Octanoyl-ACP (n-C8:0ACP) => 3-Oxodecanoyl-[acyl-carrier protein] + acyl carrier protein + CO2 | cytosol | 2.3.1.86 | (457392.3.peg.1925 and 457392.3.peg.950) or (457392.3.peg.4159 and 457392.3.peg.950) | -
3OAR100: 3-oxoacyl-[acyl-carrier-protein] reductase (n-C10:0) | 3-Oxodecanoyl-[acyl-carrier protein] + H+ + NADPH <=> (R)-3-Hydroxydecanoyl-[acyl-carrier protein] + NADP+ | cytosol | 1.1.1.100, 2.3.1.-, 2.3.1.85 | 457392.3.peg.2791 or 457392.3.peg.4318 or 457392.3.peg.785 | -
3HAD100: 3-hydroxyacyl-[acyl-carrier-protein] dehydratase (n-C10:0) | (R)-3-Hydroxydecanoyl-[acyl-carrier protein] => H2O + trans-Dec-2-enoyl-[acyl-carrier protein] | cytosol | 2.3.1.-, 2.3.1.85, 2.3.1.86 | 457392.3.peg.283 | -
EAR100x: enoyl-[acyl-carrier-protein] reductase (NADH) (n-C10:0) | H+ + NADH + trans-Dec-2-enoyl-[acyl-carrier protein] => Decanoyl-ACP (n-C10:0ACP) + NAD+ | cytosol | 2.3.1.- | 457392.3.peg.1576 | -
3OAS120: 3-oxoacyl-[acyl-carrier-protein] synthase (n-C12:0) | Decanoyl-ACP (n-C10:0ACP) + H+ + Malonyl-[acyl-carrier protein] => 3-Oxododecanoyl-[acyl-carrier protein] + acyl carrier protein + CO2 | cytosol | 2.3.1.86 | (457392.3.peg.1925 and 457392.3.peg.950) or (457392.3.peg.4159 and 457392.3.peg.950) | -
3OAR120: 3-oxoacyl-[acyl-carrier-protein] reductase (n-C12:0) | 3-Oxododecanoyl-[acyl-carrier protein] + H+ + NADPH <=> (R)-3-Hydroxydodecanoyl-[acyl-carrier protein] + NADP+ | cytosol | 1.1.1.100, 2.3.1.-, 2.3.1.85 | 457392.3.peg.2791 or 457392.3.peg.4318 or 457392.3.peg.785 | -
3HAD120: 3-hydroxyacyl-[acyl-carrier-protein] dehydratase (n-C12:0) | (R)-3-Hydroxydodecanoyl-[acyl-carrier protein] => H2O + trans-Dodec-2-enoyl-[acyl-carrier protein] | cytosol | 2.3.1.-, 2.3.1.85, 2.3.1.86 | 457392.3.peg.283 | -
EAR120x: enoyl-[acyl-carrier-protein] reductase (NADH) (n-C12:0) | H+ + NADH + trans-Dodec-2-enoyl-[acyl-carrier protein] => Dodecanoyl-ACP (n-C12:0ACP) + NAD+ | cytosol | 2.3.1.- | 457392.3.peg.1576 | -